Pathway: Arginine and proline metabolism - Mesorhizobium sp. 131-2-1
KEGG pathway mesx00330
Organism: Mesorhizobium sp. 131-2-1
Derived from the reference map by orthology, which does not show that the pathway is active here.
Only part of this genome's gene assignments is listed here.
Class: Metabolism > Amino acid metabolism

## Proline biosynthesis, glutamate => proline (module M00015, partly present)
(1) L-Glutamate => L-Glutamyl 5-phosphate. ATP + L-Glutamate <=> ADP + L-Glutamyl 5-phosphate (R00239, EC 2.7.2.11). Catalysed by glutamate 5-kinase: proB (MesoLj131a_11540).
(2) L-Glutamyl 5-phosphate => L-Glutamate 5-semialdehyde. L-Glutamate 5-semialdehyde + Orthophosphate + NADP+ <=> L-Glutamyl 5-phosphate + NADPH + H+ (R03313, EC 1.2.1.41). Catalysed by glutamate-5-semialdehyde dehydrogenase: proA (MesoLj131a_11550).
(3) L-Glutamate 5-semialdehyde <=> (S)-1-Pyrroline-5-carboxylate. L-Glutamate 5-semialdehyde <=> (S)-1-Pyrroline-5-carboxylate + H2O (R03314). Non-enzymatic.
(4) (S)-1-Pyrroline-5-carboxylate <=> L-Proline. Reaction R01251.

## Further reactions
- Agmatine => Putrescine. Agmatine + H2O <=> Putrescine + Urea (R01157, EC 3.5.3.11). Catalysed by agmatinase: MesoLj131a_39010.
- gamma-Glutamyl-gamma-aminobutyraldehyde => 4-(L-gamma-Glutamylamino)butanoate. gamma-Glutamyl-gamma-aminobutyraldehyde + NAD+ + H2O <=> 4-(L-gamma-Glutamylamino)butanoate + NADH + H+ (R07417, EC 1.2.1.99). Catalysed by 4-(gamma-glutamylamino)butanal dehydrogenase: dhaL (MesoLj131a_20160).
- gamma-Glutamyl-gamma-aminobutyraldehyde => 4-(L-gamma-Glutamylamino)butanoate. gamma-Glutamyl-gamma-aminobutyraldehyde + NADP+ + H2O <=> 4-(L-gamma-Glutamylamino)butanoate + NADPH + H+ (R07418, EC 1.2.1.99). Catalysed by 4-(gamma-glutamylamino)butanal dehydrogenase: dhaL.
- L-erythro-4-Hydroxyglutamate => (4R)-4-Hydroxy-2-oxoglutarate. D-Aspartate + (4R)-4-Hydroxy-2-oxoglutarate <=> Oxaloacetate + L-erythro-4-Hydroxyglutamate (R05053, EC 2.6.1.21). Catalysed by D-alanine transaminase: MesoLj131a_35830.
